GCF_003459885.1 (pascalaldo/bigg_models_data): Pyruvate metabolism
Organism: an organism or community that the file does not name
14 reactions and 27 genes.
The model file names no subsystems; reactions are grouped by the subsystem or pathway that their identifiers have in BiGG, VMH, KEGG or MetaCyc, so a group may be only a fragment of its pathway.

- Acetate + ATP ⇌ Acetyl phosphate + ADP in the cytosol. Acetate kinase (EC 2.7.2.1, 2.7.2.15), encoded by CLOINNGCF_003459885_15300.
- Acetyl-CoA + Phosphate ⇌ Acetyl phosphate + CoA in the cytosol. Phosphotransacetylase (EC 2.3.1.8), encoded by CLOINNGCF_003459885_07180.
- L-Lactate ⇌ D-Lactate in the cytosol. Lactate racemase (EC 5.1.2.1), encoded by CLOINNGCF_003459885_19370.
- D-Lactate + NAD+ ⇌ H+ + NADH + Pyruvate in the cytosol. D-lactate dehydrogenase (EC 1.1.1.28), encoded by CLOINNGCF_003459885_08370 or CLOINNGCF_003459885_09050.
- CoA + Pyruvate → Acetyl-CoA + Formate in the cytosol. Pyruvate formate lyase (EC 2.3.1.54), encoded by CLOINNGCF_003459885_07710 or CLOINNGCF_003459885_13395 or CLOINNGCF_003459885_13400 or (CLOINNGCF_003459885_06435 and CLOINNGCF_003459885_07715) or (CLOINNGCF_003459885_07715 and CLOINNGCF_003459885_12125) or (CLOINNGCF_003459885_12130 and CLOINNGCF_003459885_12440) or (CLOINNGCF_003459885_14290 and CLOINNGCF_003459885_14295).
- Acetaldehyde + CoA + NAD+ ⇌ Acetyl-CoA + H+ + NADH in the cytosol. Acetaldehyde dehydrogenase (acetylating) (EC 1.2.1.10), encoded by CLOINNGCF_003459885_01750 or CLOINNGCF_003459885_12980.
- CoA + Flavodoxin (oxidized) - obsolete + H+ + Pyruvate → Acetyl-CoA + CO2 + Flavodoxin (reduced) - obsolete in the cytosol. Pyruvate flavodoxin oxidoreductase (EC 1.2.7.-, 1.2.7.1), encoded by CLOINNGCF_003459885_13540.
- ATP [cytosol] + H2O [cytosol] + Sodium [cytosol] → ADP [cytosol] + H+ [cytosol] + Sodium [extracellular space] + Phosphate [cytosol]. Sodium transport out via ABC system (EC 3.6.3.15, 3.6.3.7), encoded by CLOINNGCF_003459885_13845 or (CLOINNGCF_003459885_10640 and CLOINNGCF_003459885_10645 and CLOINNGCF_003459885_10650).
- H+ + Oxaloacetate → CO2 + Pyruvate in the cytosol. Oxaloacetate decarboxylase (EC 1.1.1.38, 1.1.1.40, 4.1.1.3), encoded by CLOINNGCF_003459885_17530.
- H2O + Methylglyoxal + NAD+ → 2 H+ + NADH + Pyruvate in the cytosol. PANO, encoded by CLOINNGCF_003459885_04795.
- Acetaldehyde + H+ + NADH ⇌ Ethanol + NAD+ in the cytosol. Alcohol dehydrogenase  reverse rxn  acetaldehyde   ethanol (EC 1.1.1.1, 1.1.1.71), encoded by CLOINNGCF_003459885_12980.
- Ethanol + NAD+ ⇌ Acetaldehyde + H+ + NADH in the cytosol. Alcohol dehydrogenase (ethanol) (EC 1.1.1.1, 1.1.1.71), encoded by CLOINNGCF_003459885_01750.
- Reduced glutathione + H+ + Methylglyoxal → S-lactoyl-glutathione in the cytosol. MLG, encoded by CLOINNGCF_003459885_03660 or CLOINNGCF_003459885_21610.
- H2O + S-lactoyl-glutathione → Reduced glutathione + 2 H+ + D-Lactate in the cytosol. SLGH, encoded by CLOINNGCF_003459885_09865.